Nicotinate and nicotinamide metabolism in Gluconobacter oxydans H24
Subsystem of KBase model GCF_000311765.1, a genome-scale metabolic model of Gluconobacter oxydans H24. It holds 12 reactions and 12 genes.
The model file names no subsystems; reactions are grouped by the subsystem or pathway that their identifiers have in BiGG, VMH, KEGG or MetaCyc, so a group may be only a fragment of its pathway.

1. N-Ribosylnicotinamide:orthophosphate ribosyltransferase (rxn01646_c0), EC 2.4.2.1
   Phosphate + N-Ribosylnicotinamide ⇌ H+ + Nicotinamide + Ribose 1-phosphate  (cytosol)
   Genes: B932_RS00665

2. Nicotinamide amidohydrolase (rxn00938_c0), EC 3.5.1.19, 3.5.1.4
   H2O + Nicotinamide → NH3 + Niacin  (cytosol)
   Genes: B932_RS10845

3. Nicotinate D-ribonucleoside:orthophosphate ribosyltransferase (rxn01647_c0), EC 2.4.2.1
   Phosphate + Nicotinate D-ribonucleoside ⇌ H+ + Niacin + Ribose 1-phosphate  (cytosol)
   Genes: B932_RS00665

4. Nicotinate D-ribonucleotide:diphosphate phosphoribosyltransferase (rxn01265_c0), EC 2.4.2.11
   PPi + Nicotinate ribonucleotide ⇌ PRPP + Niacin  (cytosol)
   Genes: B932_RS00680

5. Nicotinate-nucleotide:pyrophosphate phosphoribosyltransferase (carboxylating) (rxn02402_c0), EC 2.4.2.19
   H+ + PRPP + Quinolinate → CO2 + PPi + Nicotinate ribonucleotide  (cytosol)
   Genes: B932_RS13195

6. ATP:nicotinamide-nucleotide adenylyltransferase (rxn02155_c0), EC 2.7.7.1, 2.7.7.18
   ATP + Nicotinate ribonucleotide ⇌ PPi + Deamido-NAD  (cytosol)
   Genes: B932_RS04510

7. Deamido-NAD+:L-glutamine amido-ligase (AMP-forming) (rxn00190_c0), EC 6.3.5.1
   H2O + ATP + L-Glutamine + Deamido-NAD → NAD + PPi + AMP + L-Glutamate + 2 H+  (cytosol)
   Genes: B932_RS04655

8. deamido-NAD+:ammonia ligase (AMP-forming) (rxn00138_c0), EC 6.3.1.5, 6.3.5.1
   ATP + NH3 + Deamido-NAD → NAD + PPi + AMP + 2 H+  (cytosol)
   Genes: B932_RS04655

9. NADPH:NAD+ oxidoreductase (B-specific) (rxn00083_c0), EC 1.6.1.1, 1.6.1.2, 1.6.1.3
   NAD + NADPH ⇌ NADH + NADP  (cytosol)
   Genes: (B932_RS09710 and B932_RS09715) or B932_RS09705

10. ATP:NAD+ 2'-phosphotransferase (rxn00077_c0), EC 2.7.1.23
   ATP + NAD ⇌ NADP + ADP + H+  (cytosol)
   Genes: B932_RS09185

11. L-aspartate:oxygen oxidoreductase (rxn00338_c0), EC 1.4.3.16
   O2 + L-Aspartate → H2O2 + H+ + Iminoaspartate  (cytosol)
   Genes: B932_RS13200

12. glycerone phosphate:iminosuccinate alkyltransferase (cyclizing) (rxn02988_c0), EC 2.5.1.72
   Glycerone-phosphate + Iminoaspartate → 2 H2O + Phosphate + Quinolinate  (cytosol)
   Genes: B932_RS13205

Genes: B932_RS13205, B932_RS04655, B932_RS13195, B932_RS10845, B932_RS04510, B932_RS00665, B932_RS09710, B932_RS09715, B932_RS09705, B932_RS00680, B932_RS09185, B932_RS13200